A KEGG organism pathway
Organism: Thermosipho sp. 1063 (Prokaryotes > Bacteria > Thermotogota > Thermosipho)
Projected from a reference pathway through KEGG orthologs, so not all of it need apply to this organism.

[Genes]
- BG95_02480: 16S ribosomal RNA [K01977]
- BG95_02845: 16S ribosomal RNA [K01977]
- BG95_03470: 16S ribosomal RNA [K01977]
- BG95_03565: 16S ribosomal RNA [K01977]
- BG95_02475: 23S ribosomal RNA [K01980]
- BG95_02840: 23S ribosomal RNA [K01980]
- BG95_03455: 23S ribosomal RNA [K01980]
- BG95_03560: 23S ribosomal RNA [K01980]
- BG95_02470: 5S ribosomal RNA [K01985]
- BG95_02835: 5S ribosomal RNA [K01985]
- BG95_03450: 5S ribosomal RNA [K01985]
- BG95_03555: 5S ribosomal RNA [K01985]
- BG95_08815: 30S ribosomal protein S1 [K02945]
- BG95_05425: 30S ribosomal protein S2 [K02967]
- BG95_05545: 30S ribosomal protein S3 [K02982]
- BG95_05650: 30S ribosomal protein S4 [K02986]
- BG95_05600: 30S ribosomal protein S5 [K02988]
- BG95_03750: 30S ribosomal protein S6 [K02990]
- BG95_05495: 30S ribosomal protein S7 [K02992]
- BG95_05585: 30S ribosomal protein S8 [K02994]
- BG95_05885: 30S ribosomal protein S9 [K02996]
- BG95_05510: 30S ribosomal protein S10 [K02946]
- BG95_05645: 30S ribosomal protein S11 [K02948]
- BG95_05490: 30S ribosomal protein S12 [K02950]
- BG95_05640: 30S ribosomal protein S13 [K02952]
- BG95_05580: hypothetical protein [K02954]
- BG95_01470: 30S ribosomal protein S15 [K02956]
- BG95_00450: 30S ribosomal protein S16 [K02959]
- BG95_05560: 30S ribosomal protein S17 [K02961]
- BG95_03760: 30S ribosomal protein S18 [K02963]
- BG95_05535: hypothetical protein [K02965]
- BG95_00220: 30S ribosomal protein S20 [K02968]
- BG95_03800: 50S ribosomal protein L1 [K02863]
- rplB (BG95_05530): 50S ribosomal protein L2 [K02886]
- BG95_05515: 50S ribosomal protein L3 [K02906]
- BG95_05520: 50S ribosomal protein L4 [K02926]
- BG95_05575: 50S ribosomal protein L5 [K02931]
- BG95_05590: 50S ribosomal protein L6 [K02933]
- BG95_07920: 50S ribosomal protein L9 [K02939]
- BG95_06040: 50S ribosomal protein L10 [K02864]
- BG95_03795: 50S ribosomal protein L11 [K02867]
- BG95_06035: 50S ribosomal protein L7 [K02935]
- BG95_05890: 50S ribosomal protein L13 [K02871]
- BG95_05565: 50S ribosomal protein L14 [K02874]
- BG95_05610: 50S ribosomal protein L15 [K02876]
- BG95_05550: 50S ribosomal protein L16 [K02878]
- BG95_05660: 50S ribosomal protein L17 [K02879]
- BG95_05595: 50S ribosomal protein L18 [K02881]
- BG95_00425: 50S ribosomal protein L19 [K02884]
- BG95_05430: hypothetical protein [K02887]
- BG95_05910: 50S ribosomal protein L21 [K02888]
- BG95_05540: 50S ribosomal protein L22 [K02890]
- BG95_05525: 50S ribosomal protein L23 [K02892]
- BG95_05570: 50S ribosomal protein L24 [K02895]
- BG95_01965: 50S ribosomal protein L25 [K02897]
- BG95_05900: 50S ribosomal protein L27 [K02899]
- BG95_05865: 50S ribosomal protein L28 [K02902]
- BG95_05555: 50S ribosomal protein L29 [K02904]
- BG95_05605: 50S ribosomal protein L30 [K02907]
- BG95_06635: 50S ribosomal protein L31 [K02909]
- BG95_03125: 50S ribosomal protein L32 [K02911]
- BG95_03775: 50S ribosomal protein L33 [K02913]
- rpmH (BG95_08840): 50S ribosomal protein L34 [K02914]
- BG95_05435: 50S ribosomal protein L35 [K02916]
- BG95_05635: 50S ribosomal protein L36 [K02919]

This pathway is Ribosome - Thermosipho sp. 1063.
KEGG pathway thp03010
Class: Genetic Information Processing > Translation
